Glyoxylate Metabolism in Escherichia coli (genome 562.61462)
Subsystem of BiGGr 562_61462, a genome-scale metabolic model of Escherichia coli (genome 562.61462). It holds 5 reactions and 4 genes.
The model file names no subsystems; reactions are grouped by the subsystem or pathway that their identifiers have in BiGG, VMH, KEGG or MetaCyc, so a group may be only a fragment of its pathway.

1. glycerate kinase, EC 2.7.1.31
   ATP(4-) + D-glycerate → 3-phosphonato-D-glycerate(3-) + ADP(3-) + hydron  (cytosol)
   Genes: NKLFFJBJ_00694

2. glyoxalate carboligase, EC 4.1.1.47
   2 glyoxylate + hydron → 2-hydroxy-3-oxopropanoate + carbon dioxide  (cytosol)
   Genes: NKLFFJBJ_00688

3. Glycolate dehydrogenase (NAD), EC 1.1.1.26, 1.1.1.29, 1.1.1.79
   glyoxylate + hydron + NADH(2-) → glycolate + NAD(1-)  (cytosol)
   Genes: NKLFFJBJ_04067 or NKLFFJBJ_01269

4. Glycolate dehydrogenase (NADP), EC 1.1.1.79
   glyoxylate + hydron + NADPH(4-) → glycolate + NADP(3-)  (cytosol)
   Genes: NKLFFJBJ_01269 or NKLFFJBJ_04067

5. Dehydroglycine Hydratase
   dehydroglycinate + water + hydron → glyoxylate + ammonium  (cytosol)
   Genes: none (spontaneous)